BPE_RA5 (Devlin-Moyer/macaw): Xylene degradation
Organism: an organism or community that the file does not name
9 reactions and 5 genes.

1. 4-isopropylbenzoate:oxygen 2,3-oxidoreductase, EC 1.14.12.25
   NADH + Oxygen + H+ + p-Cumate <=> NAD+ + cis-2,3-Dihydroxy-2,3-dihydro-p-cumate  (system)
   Genes: BP2091 or BP2092

2. p-Methylbenzaldehyde:NADP+ oxidoreductase, EC 1.2.1.7, 1.2.1.28
   H2O + NADP+ + p-Tolualdehyde <=> NADPH + H+ + Toluate  (system)
   Genes: BP0919

3. benzoate 1,2-dioxygenase, EC 1.14.12.-
   NADH + Oxygen + H+ + Toluate <=> NAD+ + cis-1,2-Dihydroxy-4-methylcyclohexa-3,5-diene-1-carboxylate  (system)
   Genes: BP2091 or BP2212

4. rxn03603, EC 1.14.12.-
   NADPH + Oxygen + H+ + Toluate <=> NADP+ + cis-1,2-Dihydroxy-4-methylcyclohexa-3,5-diene-1-carboxylate  (system)
   Genes: BP2091 or BP2212

5. 2-hydroxy-5-methyl-cis,cis-muconic semialdehyde:NAD+ 6-oxidoreductase, EC 1.2.1.85
   H2O + NAD+ + 2-Hydroxy-5-methyl-cis,cis-muconic semialdehyde <=> NADH + H+ + 2-Hydroxy-5-methyl-cis,cis-muconate  (system)
   Genes: BP0465 or BP0919

6. rxn03934, EC 1.2.1.7, 1.2.1.28
   H2O + NADP+ + 2-Methylbenzaldehyde <=> NADPH + H+ + o-Toluate  (system)
   Genes: BP0919

7. rxn03728, EC 1.14.12.-
   NADH + Oxygen + H+ + o-Toluate <=> NAD+ + 1,2-Dihydroxy-6-methylcyclohexa-3,5-dienecarboxylate  (system)
   Genes: BP2091 or BP2212

8. rxn03935, EC 1.2.1.7, 1.2.1.28
   H2O + NADP+ + 3-Methylbenzaldehyde <=> NADPH + H+ + m-Methylbenzoate  (system)
   Genes: BP0919

9. benzoate 1,2-dioxygenase, EC 1.14.12.-
   NADH + Oxygen + H+ + m-Methylbenzoate <=> NAD+ + 1,6-Dihydroxy-5-methylcyclohexa-2,4-dienecarboxylate  (system)
   Genes: BP2091 or BP2212